Purine metabolism in an organism or community that the file does not name
Subsystem of HOT1A3_BlastKOALA_KEGG_gapfill_model_SEED_model (wosnat/HOT1A3-model), a genome-scale metabolic model of an organism or community that the file does not name. It holds 74 reactions and 57 genes.
The model file names no subsystems; reactions are grouped by the subsystem or pathway that their identifiers have in BiGG, VMH, KEGG or MetaCyc, so a group may be only a fragment of its pathway.

reaction | equation | compartment | EC | gene rule | PMID
ATP phosphohydrolase (protein-secreting) | H2O + ATP => ADP + Phosphate + H+ | cytosol_0 | 3.6.1.15, 3.6.1.3, 3.6.1.5 | ACZ81_RS03565 | -
XTP pyrophosphohydrolase | H2O + XTP => PPi + 2 H+ + XMP | cytosol_0 | 3.6.1.-, 3.6.1.19, 3.6.1.66 | ACZ81_RS04510 | -
Xanthosine-5'-phosphate:L-glutamine amido-ligase (AMP-forming) | H2O + ATP + L-Glutamine + XMP => PPi + AMP + L-Glutamate + 3 H+ + GMP | cytosol_0 | 6.3.5.2 | ACZ81_RS13425 | -
Guanosine 5'-monophosphate phosphohydrolase | H2O + GMP => Phosphate + Guanosine | cytosol_0 | 3.1.3.5 | ACZ81_RS19360 or ACZ81_RS03135 | -
guanosine phosphate alpha D ribosyltransferase | Phosphate + Guanosine <=> Guanine + Ribose 1-phosphate | cytosol_0 | 2.4.2.1, 2.4.2.15 | ACZ81_RS05325 | -
GMP diphosphate 5 phospho alpha D ribosyltransferase | PRPP + Guanine => PPi + H+ + GMP | cytosol_0 | 2.4.2.22, 2.4.2.7, 2.4.2.8 | ACZ81_RS12820 | -
ATP GMP phosphotransferase | ATP + H+ + GMP <=> ADP + GDP | cytosol_0 | 2.7.4.8 | ACZ81_RS00535 | -
Guanine aminohydrolase | H2O + H+ + Guanine => NH3 + XAN | cytosol_0 | 3.5.4.3 | ACZ81_RS07780 | -
hypoxanthine NAD plus oxidoreductase | H2O + NAD + HYXN <=> NADH + H+ + XAN | cytosol_0 | 1.17.1.4 | ACZ81_RS14185 or ACZ81_RS14180 or ACZ81_RS07805 or ACZ81_RS07800 or ACZ81_RS14175 | -
xanthine:NAD+ oxidoreductase | H2O + NAD + XAN => NADH + H+ + Urate | cytosol_0 | 1.1.1.204, 1.17.1.4 | ACZ81_RS14180 or ACZ81_RS14185 or ACZ81_RS07805 or ACZ81_RS07800 or ACZ81_RS14175 | -
Xanthosine:orthophosphate ribosyltransferase | Phosphate + Xanthosine <=> XAN + Ribose 1-phosphate | cytosol_0 | 2.4.2.-, 2.4.2.1 | ACZ81_RS05325 | -
inosine phosphate alpha D ribosyltransferase | Phosphate + Inosine <=> HYXN + Ribose 1-phosphate | cytosol_0 | 2.4.2.1, 2.4.2.15 | ACZ81_RS05325 | -
Adenosine phosphate alpha D ribosyltransferase | Phosphate + Adenosine <=> Adenine + Ribose 1-phosphate | cytosol_0 | 2.4.2.1 | ACZ81_RS05325 | -
Adenine aminohydrolase | H2O + H+ + Adenine => NH3 + HYXN | cytosol_0 | 3.5.4.2 | ACZ81_RS07830 or ACZ81_RS15165 | -
AMP phosphoribohydrolase | H2O + AMP <=> ribose-5-phosphate + Adenine | cytosol_0 | 3.2.2.4 | ACZ81_RS04755 | -
AMP diphosphate phospho D ribosyltransferase | PRPP + Adenine => PPi + AMP + H+ | cytosol_0 | 2.4.2.7, 2.4.2.8 | ACZ81_RS12820 | -
Xanthosine-5'-phosphate:ammonia ligase (AMP-forming) | ATP + NH3 + XMP => PPi + AMP + 3 H+ + GMP | cytosol_0 | 6.3.4.1, 6.3.5.2 | ACZ81_RS13425 | -
Xanthosine 5'-phosphate phosphohydrolase | H2O + XMP => Phosphate + Xanthosine | cytosol_0 | 3.1.3.5 | ACZ81_RS19360 or ACZ81_RS03135 | -
IMP:NAD+ oxidoreductase | H2O + NAD + IMP <=> NADH + H+ + XMP | cytosol_0 | 1.1.1.205 | ACZ81_RS13430 | -
ATP:AMP phosphotransferase | 2 ADP => ATP + AMP + H+ | cytosol_0 | 2.7.4.3 | ACZ81_RS12780 | -
dGTP pyruvate 2 O phosphotransferase | Pyruvate + dGTP <=> Phosphoenolpyruvate + H+ + dGDP | cytosol_0 | 2.7.1.40 | ACZ81_RS11765 | -
dATP pyruvate 2 O phosphotransferase | Pyruvate + dATP <=> Phosphoenolpyruvate + H+ + dADP | cytosol_0 | 2.7.1.40 | ACZ81_RS11765 | -
ATP dAMP phosphotransferase | ATP + H+ + dAMP <=> ADP + dADP | cytosol_0 | 2.7.4.11, 2.7.4.3 | ACZ81_RS12780 | -
ATP:(d)GMP phosphotransferase | ATP + H+ + dGMP <=> ADP + dGDP | cytosol_0 | 2.7.4.12, 2.7.4.8 | ACZ81_RS00535 | -
ATP ADP phosphatransferase | <=> | several | - | ACZ81_RS13495 | -
ATP GDP phosphotransferase | ATP + GDP <=> ADP + GTP | cytosol_0 | 2.7.4.6 | ACZ81_RS13495 | -
Adenosine 5'-monophosphate phosphohydrolase | H2O + AMP => Phosphate + Adenosine | cytosol_0 | 3.1.3.5 | ACZ81_RS19360 or ACZ81_RS03135 | -
Adenosine aminohydrolase | H2O + H+ + Adenosine => NH3 + Inosine | cytosol_0 | 3.5.4.4 | ACZ81_RS14300 or ACZ81_RS07870 | -
dGTP triphosphohydrolase | H2O + dGTP <=> Deoxyguanosine + Triphosphate | cytosol_0 | 3.1.5.1 | ACZ81_RS11250 | -
P1 P4 bis5 adenosyl tetraphosphate nucleotidebisphosphohydrolase | H2O + AppppA => 2 ADP | cytosol_0 | 3.6.1.41 | ACZ81_RS03480 | -
ATP dGDP phosphotransferase | ADP + dGTP => ATP + dGDP | cytosol_0 | 2.7.4.6 | ACZ81_RS13495 | -
ADPribose ribophosphohydrolase | H2O + ADPribose => AMP + 2 H+ + ribose-5-phosphate | cytosol_0 | 3.6.1.-, 3.6.1.13, 3.6.1.21 | ACZ81_RS07115 or ACZ81_RS19365 or ACZ81_RS02940 | -
2 Deoxyadenosine 5 diphosphate oxidized thioredoxin 2 oxidoreductase | ADP + trdrd => H2O + dADP + trdox | cytosol_0 | 1.17.4.1 | ACZ81_RS10700 or ACZ81_RS10705 | -
ATP:sulfate adenylyltransferase | ATP + Sulfate => PPi + APS | cytosol_0 | 2.7.7.4 | ACZ81_RS06095 or ACZ81_RS06080 | -
ATP:adenylylsulfate 3'-phosphotransferase | ATP + APS => ADP + 3-phosphoadenylylsulfate + H+ | cytosol_0 | 2.7.1.25 | ACZ81_RS06090 | -
GTP diphosphate lyase cyclizing 3 5 cyclic GMP forming | GTP => PPi + H+ + cGMP | cytosol_0 | 4.6.1.1, 4.6.1.2 | ACZ81_RS01835 or ACZ81_RS09175 or ACZ81_RS14140 | -
ATP GTP 3 diphosphotransferase | ATP + GTP => AMP + 2 H+ + Guanosine 5'-triphosphate,3'-diphosphate | cytosol_0 | 2.7.6.5 | ACZ81_RS00545 or ACZ81_RS03560 | -
Guanosine 3'-diphosphate 5'-triphosphate 5'-phosphohydrolase | H2O + Guanosine 5'-triphosphate,3'-diphosphate => Phosphate + H+ + Guanosine 3',5'-bis(diphosphate) | cytosol_0 | 3.6.1.11, 3.6.1.40 | ACZ81_RS04010 or ACZ81_RS02275 | -
guanosine 3 5 bisdiphosphate 3 diphosphohydrolase | H2O + Guanosine 3',5'-bis(diphosphate) => PPi + GDP | cytosol_0 | 3.1.7.2 | ACZ81_RS00545 | -
ATP diphosphate lyase cyclizing 3 5 cyclic AMP forming | ATP => PPi + H+ + cAMP | cytosol_0 | 4.6.1.1 | ACZ81_RS14140 or ACZ81_RS01835 or ACZ81_RS09175 | -
Adenosine 3',5'-phosphate 5'-nucleotidohydrolase | H2O + cAMP <=> AMP + H+ | cytosol_0 | 3.1.4.17, 3.1.4.53 | ACZ81_RS02950 | -
2 Deoxyguanosine 5 triphosphate diphosphohydrolase | H2O + dGTP => PPi + 2 H+ + dGMP | cytosol_0 | 3.6.1.-, 3.6.1.19 | ACZ81_RS04510 | -
2'-Deoxyguanosine 5'-monophosphate phosphohydrolase | H2O + dGMP => Phosphate + Deoxyguanosine | cytosol_0 | 3.1.3.5 | ACZ81_RS19360 or ACZ81_RS11245 or ACZ81_RS03135 | -
2'-Deoxyadenosine 5'-monophosphate phosphohydrolase | H2O + dAMP => Phosphate + Deoxyadenosine | cytosol_0 | 3.1.3.5 | ACZ81_RS03135 or ACZ81_RS19360 or ACZ81_RS11245 | -
Deoxyadenosine aminohydrolase | H2O + H+ + Deoxyadenosine => NH3 + Deoxyinosine | cytosol_0 | 3.5.4.4 | ACZ81_RS14300 | -
GTP diphosphohydrolase diphosphate forming | H2O + GTP => PPi + 2 H+ + GMP | cytosol_0 | 3.6.1.19, 3.6.1.8 | ACZ81_RS03565 or ACZ81_RS04510 | -
2 Deoxyguanosine 5 diphosphate oxidized thioredoxin 2 oxidoreductase | GDP + trdrd => H2O + dGDP + trdox | cytosol_0 | 1.17.4.1 | ACZ81_RS10700 or ACZ81_RS10705 | -
ATP diphosphohydrolase diphosphate forming | H2O + ATP => PPi + AMP + 2 H+ | cytosol_0 | 3.6.1.8 | ACZ81_RS03565 | -
5-Hydroxyisourate amidohydrolase | H2O + 5-Hydroxyisourate => H+ + 5-Hydroxy-2-oxo-4-ureido-2,5-dihydro-1H-imidazole-5-carboxylate | cytosol_0 | 3.5.2.17 | ACZ81_RS07785 | -
rxn04457 | 5-Hydroxy-2-oxo-4-ureido-2,5-dihydro-1H-imidazole-5-carboxylate => CO2 + (R)-Allantoin | cytosol_0 | - | unknown gene | -
2 oxo 4 hydroxy 4 carboxy 5 ureidoimidazoline decarboxylase | 5-Hydroxy-2-oxo-4-ureido-2,5-dihydro-1H-imidazole-5-carboxylate => CO2 + Allantoin | cytosol_0 | 4.1.1.- | ACZ81_RS07790 | -
5-hydroxy-2-oxo-4-ureido-2,5-dihydro-1H-imidazole-5-carboxylate carboxy-lyase [(S)-allantoin-forming] | H+ + 5-Hydroxy-2-oxo-4-ureido-2,5-dihydro-1H-imidazole-5-carboxylate => CO2 + (S)-(+)-allantoin | cytosol_0 | 4.1.1.97 | ACZ81_RS07790 | -
allantoate amidinohydrolase (decarboxylating) | H2O + 2 H+ + Allantoate => CO2 + NH3 + Ureidoglycine | cytosol_0 | 3.5.3.9 | ACZ81_RS07880 | -
ATP dIDP phosphotransferase | ATP + dIDP <=> ADP + dITP | cytosol_0 | 2.7.4.6 | ACZ81_RS13495 | -
2'-Deoxyinosine-5'-triphosphate pyrophosphohydrolase | H2O + dITP => PPi + 2 H+ + dIMP | cytosol_0 | 3.6.1.-, 3.6.1.19 | ACZ81_RS04510 | -
ATP dADP phosphotransferase | ADP + dATP => ATP + dADP | cytosol_0 | 2.7.4.6 | ACZ81_RS13495 | -
N6 1 2 dicarboxyethylAMP AMP lyase fumarate forming | Adenylosuccinate <=> AMP + Fumarate | cytosol_0 | 4.3.2.2 | ACZ81_RS09180 | -
1 5 Phosphoribosyl 5 amino 4 N succinocarboxamide imidazole AMP lyase | SAICAR <=> H+ + Fumarate + AICAR | cytosol_0 | 4.3.2.2 | ACZ81_RS09180 | -
1 5 Phosphoribosyl 5 amino 4 imidazolecarboxamide pyrophosphate phosphoribosyltransferase | PPi + H+ + AICAR <=> PRPP + 5-Amino-4-imidazolecarboxyamide | cytosol_0 | 2.4.2.7 | ACZ81_RS12820 | -
5 phosphoribosylamine diphosphate phospho alpha D ribosyltransferase glutamate amidating | H2O + L-Glutamine + PRPP => PPi + L-Glutamate + H+ + 5-Phosphoribosylamine | cytosol_0 | 2.4.2.14 | ACZ81_RS12265 | -
5-Phospho-D-ribosylamine:glycine ligase (ADP-forming) | ATP + Glycine + 5-Phosphoribosylamine => ADP + Phosphate + H+ + GAR | cytosol_0 | 6.3.4.13 | ACZ81_RS19210 | -
10 Formyltetrahydrofolate 5 phosphoribosylglycinamide formyltransferase | 10-Formyltetrahydrofolate + GAR <=> H+ + Tetrahydrofolate + N-Formyl-GAR | cytosol_0 | 2.1.2.2 | ACZ81_RS10825 | -
10 Formyltetrahydrofolate 5 phosphoribosyl 5 amino 4 imidazolecarboxamide formyltransferase | 10-Formyltetrahydrofolate + AICAR <=> Tetrahydrofolate + FAICAR | cytosol_0 | 2.1.2.3 | ACZ81_RS19200 | -
IMP 1,2-hydrolase (decyclizing) | H2O + IMP <=> FAICAR | cytosol_0 | 2.1.2.3, 3.5.4.10 | ACZ81_RS19200 | -
5 Phosphoribosylformylglycinamide L glutamine amido ligase ADP forming | H2O + ATP + L-Glutamine + N-Formyl-GAR => ADP + Phosphate + L-Glutamate + H+ + 5'-Phosphoribosylformylglycinamidine | cytosol_0 | 6.3.5.3 | ACZ81_RS04940 | -
2 Formamido N1 5 phosphoribosylacetamidine cyclo ligase ADP forming | ATP + 5'-Phosphoribosylformylglycinamidine => ADP + Phosphate + H+ + AIR | cytosol_0 | 6.3.3.1 | ACZ81_RS10820 | -
5 amino 1 5 phospho D ribosylimidazole carbon dioxide ligase ADP forming | ATP + H2CO3 + AIR => ADP + Phosphate + H+ + 5-phosphoribosyl-5-carboxyaminoimidazole | cytosol_0 | 6.3.4.18 | ACZ81_RS02315 | -
5-carboxyamino-1-(5-phospho-D-ribosyl)imidazole carboxymutase | 5-phosphoribosyl-5-carboxyaminoimidazole <=> 5'-Phosphoribosyl-4-carboxy-5-aminoimidazole | cytosol_0 | 5.4.99.18 | ACZ81_RS02310 | -
1 5 Phosphoribosyl 5 amino 4 carboxyimidazole L aspartate ligase ADP forming | ATP + L-Aspartate + 5'-Phosphoribosyl-4-carboxy-5-aminoimidazole => ADP + Phosphate + H+ + SAICAR | cytosol_0 | 6.3.2.6 | ACZ81_RS10750 | -
Inosine 5'-triphosphate pyrophosphohydrolase | H2O + ITP => PPi + 2 H+ + IMP | cytosol_0 | 3.6.1.-, 3.6.1.19, 3.6.1.8 | ACZ81_RS04510 or ACZ81_RS03565 | -
IMP:L-aspartate ligase (GDP-forming) | GTP + L-Aspartate + IMP => Phosphate + GDP + 2 H+ + Adenylosuccinate | cytosol_0 | 6.3.4.4 | ACZ81_RS02370 | -
Inosine 5'-monophosphate phosphohydrolase | H2O + IMP => Phosphate + Inosine | cytosol_0 | 3.1.3.5, 3.1.3.99 | ACZ81_RS19360 or ACZ81_RS03135 | -
ATP IDP phosphotransferase | ATP + IDP <=> ADP + ITP | cytosol_0 | 2.7.4.6 | ACZ81_RS13495 | -
ITP phosphohydrolase | H2O + ITP => Phosphate + H+ + IDP | cytosol_0 | 3.6.1.-, 3.6.1.15, 3.6.1.5 | ACZ81_RS19355 | -

Genes: ACZ81_RS03565, ACZ81_RS05325, ACZ81_RS09180, ACZ81_RS12820, ACZ81_RS14185, ACZ81_RS14180, ACZ81_RS07805, ACZ81_RS07800, ACZ81_RS14175, ACZ81_RS04510, ACZ81_RS02950, ACZ81_RS06090, ACZ81_RS00545, ACZ81_RS12780, ACZ81_RS07830, ACZ81_RS15165, ACZ81_RS19360, ACZ81_RS03135, ACZ81_RS04755, ACZ81_RS11765, ACZ81_RS11245, ACZ81_RS13425, ACZ81_RS04010, ACZ81_RS02275, ACZ81_RS13495, ACZ81_RS12265, ACZ81_RS02370, ACZ81_RS11250, ACZ81_RS03480, ACZ81_RS00535, ACZ81_RS10750, ACZ81_RS19200, ACZ81_RS02310, ACZ81_RS07115, ACZ81_RS19365, ACZ81_RS02940, ACZ81_RS19210, ACZ81_RS10700, ACZ81_RS10705, ACZ81_RS06095, ACZ81_RS06080, ACZ81_RS01835, ACZ81_RS09175, ACZ81_RS14140, ACZ81_RS03560, ACZ81_RS07790, ACZ81_RS10820, ACZ81_RS13430, ACZ81_RS04940, ACZ81_RS19355, ACZ81_RS07785, ACZ81_RS07780, ACZ81_RS07880, ACZ81_RS02315, ACZ81_RS10825, ACZ81_RS14300, ACZ81_RS07870